Lysine degradation in Glaesserella parasuis SH0165
Subsystem of KBase model GCF_000021885.1, a genome-scale metabolic model of Glaesserella parasuis SH0165. It holds 3 reactions and 2 genes.
The model file names no subsystems; reactions are grouped by the subsystem or pathway that their identifiers have in BiGG, VMH, KEGG or MetaCyc, so a group may be only a fragment of its pathway.

reaction | equation | compartment | EC | gene rule | PMID
6-Amino-2-oxohexanoate cyclation | 2-Oxo-6-aminocaproate → H2O + H+ + delta1-Piperideine-2-carboxylate | cytosol | - | - | -
L-Lysine 2,3-aminomutase | L-Lysine ⇌ L-beta-Lysine | cytosol | 5.4.3.2 | HAPS_RS00870 | -
Butanoyl-CoA:(acceptor) 2,3-oxidoreductase | NADH + H+ + Crotonyl-CoA → NAD + Butyryl-CoA | cytosol | 1.3.1.44, 1.3.8.1 | HAPS_RS01270 | -

Genes: HAPS_RS00870, HAPS_RS01270